Pathway: Pentose and glucuronate interconversions - Methanobacterium sp. MZ-A1
KEGG pathway metn00040
Organism: Methanobacterium sp. MZ-A1 (Prokaryotes > Archaea > Methanobacteriota > Methanobacterium)
Projected from a reference pathway through KEGG orthologs, so not all of it need apply to this organism.
Class: Metabolism > Carbohydrate metabolism

[Reactions]
  UDP-glucose <=> UDP-glucuronate. UDP-glucose + H2O + 2 NAD+ <=> UDP-glucuronate + 2 NADH + 2 H+ (R00286, EC 1.1.1.22). Catalysed by UDPglucose 6-dehydrogenase: BK008_01780.
  D-Glucose 1-phosphate => UDP-glucose. UTP + D-Glucose 1-phosphate <=> Diphosphate + UDP-glucose (R00289, EC 2.7.7.9). Catalysed by UTP--glucose-1-phosphate uridylyltransferase: BK008_07320.
  D-Ribulose 1-phosphate <=> Glycerone phosphate + Glycolaldehyde (R12696, EC 4.1.2.17). Catalysed by L-fuculose-phosphate aldolase: BK008_05140.
